Galactose metabolism in an organism or community that the file does not name
Subsystem of SRR9206125.asm1 (Gibbons-Lab/2021_microbiome_course_data), a genome-scale metabolic model of an organism or community that the file does not name. It holds 4 reactions and 3 genes.
The model file names no subsystems; reactions are grouped by the subsystem or pathway that their identifiers have in BiGG, VMH, KEGG or MetaCyc, so a group may be only a fragment of its pathway.

reaction | equation | compartment | EC | gene rule | PMID
CT6PT | CTP + D-Tagatose 6-phosphate -> CDP + H+ + D-Tagatose 1,6-biphosphate | cytosol | - | k141_0_105 | -
GALM2: Aldose 1-epimerase (galactose) | Beta D-Galactose -> D-Galactose | cytosol | 5.1.3.3 | k141_50_22 | -
RAFGH: Raffinose galactohydrolase | H2O + Raffinose -> D-Galactose + Sucrose | cytosol | 3.2.1.22 | k141_69_6 | -
UT6PT | D-Tagatose 6-phosphate + UTP -> H+ + D-Tagatose 1,6-biphosphate + UDP | cytosol | - | k141_0_105 | -